# Glyoxylate and dicarboxylate metabolism - Limnohabitans sp. 103DPR2
KEGG pathway lim00630
Organism: Limnohabitans sp. 103DPR2 (Prokaryotes > Bacteria > Betaproteobacteria > Limnohabitans)
Genes are placed on KEGG's reference pathway by orthology. The organism may not use every step.
Class: Metabolism > Carbohydrate metabolism

## Glyoxylate cycle (module M00012, complete in this genome)
Step 1: Acetyl-CoA + Oxaloacetate <=> Citrate. Citrate + CoA <=> Acetyl-CoA + H2O + Oxaloacetate (R00351, EC 2.3.3.1). Catalysed by citrate synthase: gltA_2 (L103DPR2_02403).
Step 2: Citrate <=> cis-Aconitate. Citrate <=> cis-Aconitate + H2O (R01325, EC 4.2.1.3). Catalysed by aconitate hydratase 2 / 2-methylisocitrate dehydratase: acnB (L103DPR2_02393).
Step 3: cis-Aconitate <=> Isocitrate. Isocitrate <=> cis-Aconitate + H2O (R01900, EC 4.2.1.3). Catalysed by aconitate hydratase 2 / 2-methylisocitrate dehydratase: acnB.
Step 4: Isocitrate => Glyoxylate. Isocitrate <=> Succinate + Glyoxylate (R00479, EC 4.1.3.1). Catalysed by isocitrate/methylisocitrate lyase: aceA (L103DPR2_02012).
Step 5: Acetyl-CoA + Glyoxylate <=> (S)-Malate. (S)-Malate + CoA <=> Acetyl-CoA + H2O + Glyoxylate (R00472, EC 2.3.3.9). Catalysed by malate synthase: glcB (L103DPR2_00602).
Step 6: (S)-Malate <=> Oxaloacetate. (S)-Malate + NAD+ <=> Oxaloacetate + NADH + H+ (R00342, EC 1.1.1.37). Catalysed by malate dehydrogenase: mdh (L103DPR2_02396).

## Propanoyl-CoA metabolism, propanoyl-CoA => succinyl-CoA (module M00741, partly present)
Step 1: Propanoyl-CoA => (S)-Methylmalonyl-CoA. ATP + Propanoyl-CoA + HCO3- <=> ADP + Orthophosphate + (S)-Methylmalonyl-CoA (R01859, EC 6.4.1.3). Catalysed by propionyl-CoA carboxylase alpha subunit: accA1_2 (L103DPR2_01583); propionyl-CoA carboxylase beta subunit: accD5 (L103DPR2_01582).
Step 2: (S)-Methylmalonyl-CoA => (R)-Methylmalonyl-CoA. Reaction R02765. No gene is listed for this step.
Step 3: (R)-Methylmalonyl-CoA <=> Succinyl-CoA (R00833, EC 5.4.99.2). Catalysed by methylmalonyl-CoA mutase: scpA_3 (L103DPR2_01580).

## Further reactions
Acetyl-CoA => Acetoacetyl-CoA. 2 Acetyl-CoA <=> CoA + Acetoacetyl-CoA (R00238, EC 2.3.1.9). Catalysed by acetyl-CoA C-acetyltransferase: thlA_1 (L103DPR2_00031), bktB_1 (L103DPR2_01475), thlA_2 (L103DPR2_01575), bktB_2 (L103DPR2_02293).
Acetoacetyl-CoA => (R)-3-Hydroxybutanoyl-CoA. (R)-3-Hydroxybutanoyl-CoA + NADP+ <=> Acetoacetyl-CoA + NADPH + H+ (R01977, EC 1.1.1.36). Catalysed by acetoacetyl-CoA reductase: phbB (L103DPR2_01576).
2-Phosphoglycolate => Glycolate. 2-Phosphoglycolate + H2O <=> Glycolate + Orthophosphate (R01334, EC 3.1.3.18). Catalysed by phosphoglycolate phosphatase: gph_2 (L103DPR2_01923), ppaX (L103DPR2_02441).
Glycolate + Oxygen <=> Glyoxylate + Hydrogen peroxide (R00475, EC 1.1.3.15). Catalysed by glycolate dehydrogenase FAD-linked subunit: L103DPR2_00441; glycolate dehydrogenase FAD-binding subunit: L103DPR2_00333; glycolate dehydrogenase iron-sulfur subunit: lutA (L103DPR2_00334).
Glyoxylate + L-Glutamate => 2-Oxoglutarate + Glycine. Glycine + 2-Oxoglutarate <=> Glyoxylate + L-Glutamate (R00372, EC 2.6.1.44, 2.6.1.-). Catalysed by alanine-glyoxylate transaminase / serine-glyoxylate transaminase / serine-pyruvate transaminase: L103DPR2_01971; 2-aminoadipate transaminase: lysN (L103DPR2_02084).
Glyoxylate => Glycine. L-Alanine + Glyoxylate <=> Pyruvate + Glycine (R00369, EC 2.6.1.44, 2.6.1.-). Catalysed by alanine-glyoxylate transaminase / serine-glyoxylate transaminase / serine-pyruvate transaminase: L103DPR2_01971; 2-aminoadipate transaminase: lysN.
Glycine => L-Serine. 5,10-Methylenetetrahydrofolate + Glycine + H2O <=> Tetrahydrofolate + L-Serine (R00945, EC 2.1.2.1). Catalysed by glycine hydroxymethyltransferase: glyA2 (L103DPR2_02222).
L-Serine + Glyoxylate <=> Hydroxypyruvate + Glycine (R00588, EC 2.6.1.45). Catalysed by alanine-glyoxylate transaminase / serine-glyoxylate transaminase / serine-pyruvate transaminase: L103DPR2_01971.
Hydroxypyruvate => D-Glycerate. D-Glycerate + NAD+ <=> Hydroxypyruvate + NADH + H+ (R01388, EC 1.1.1.81). Catalysed by glyoxylate/hydroxypyruvate/2-ketogluconate reductase: ghrB_2 (L103DPR2_02136); glyoxylate/hydroxypyruvate reductase: ghrA (L103DPR2_00021).
Hydroxypyruvate => D-Glycerate. D-Glycerate + NADP+ <=> Hydroxypyruvate + NADPH + H+ (R01392, EC 1.1.1.79, 1.1.1.81). Catalysed by glyoxylate/hydroxypyruvate/2-ketogluconate reductase: ghrB_2; glyoxylate/hydroxypyruvate reductase: ghrA.
Glycine => Ammonia. Glycine + Tetrahydrofolate + NAD+ <=> 5,10-Methylenetetrahydrofolate + Ammonia + CO2 + NADH + H+ (R01221, EC 1.4.1.27). Catalysed by glycine cleavage system P protein (glycine dehydrogenase): gcvP (L103DPR2_02258); dihydrolipoyl dehydrogenase: lpd (L103DPR2_01845), lpdA (L103DPR2_01851); glycine cleavage system T protein (aminomethyltransferase): gcvT (L103DPR2_02256); glycine cleavage system H protein: gcvH (L103DPR2_02257).
Formate <=> CO2. Formate + NAD+ <=> H+ + CO2 + NADH (R00519, EC 1.17.1.9). Catalysed by formate dehydrogenase major subunit: fdhF_1 (L103DPR2_00837), fdhF_2 (L103DPR2_01058); formate dehydrogenase iron-sulfur subunit: fdhB1 (L103DPR2_00838); formate dehydrogenase subunit gamma: fdoI (L103DPR2_00840); formate dehydrogenase beta subunit: nuoF_1 (L103DPR2_01057).
Glycolate <=> Glyoxylate. Glycolate + NADP+ <=> Glyoxylate + NADPH + H+ (R00465, EC 1.1.1.79). Catalysed by glyoxylate/hydroxypyruvate/2-ketogluconate reductase: ghrB_2; glyoxylate/hydroxypyruvate reductase: ghrA.
Glycolate => Glyoxylate. Glycolate + Acceptor <=> Glyoxylate + Reduced acceptor (R00476, EC 1.1.99.14). Catalysed by glycolate dehydrogenase FAD-linked subunit: L103DPR2_00441; glycolate dehydrogenase FAD-binding subunit: L103DPR2_00333; glycolate dehydrogenase iron-sulfur subunit: lutA.
L-Glutamate => L-Glutamine. ATP + L-Glutamate + Ammonia <=> ADP + Orthophosphate + L-Glutamine (R00253, EC 6.3.1.2). Catalysed by glutamine synthetase: glnA_1 (L103DPR2_01222), L103DPR2_01331, glnA_2 (L103DPR2_02722).
D-Glycerate => 2-Phospho-D-glycerate. D-Glycerate + ATP <=> 2-Phospho-D-glycerate + ADP (R08572, EC 2.7.1.165). Catalysed by glycerate 2-kinase: ttuD (L103DPR2_01162).
Acetate => Acetyl-CoA. ATP + Acetate + CoA <=> AMP + Diphosphate + Acetyl-CoA (R00235, EC 6.2.1.1). Catalysed by acetyl-CoA synthetase: acsA_3 (L103DPR2_02152), acsA_4 (L103DPR2_02348).
4-Hydroxy-2-oxoglutarate <=> Pyruvate + Glyoxylate (R00470, EC 4.1.3.42). Catalysed by 2-dehydro-3-deoxyphosphogluconate aldolase / (4S)-4-hydroxy-2-oxoglutarate aldolase: eda (L103DPR2_01304).
N-Formylderivatives => Formate. 10-Formyltetrahydrofolate + H2O <=> Formate + Tetrahydrofolate (R00944, EC 3.5.1.10). Catalysed by formyltetrahydrofolate deformylase: purU (L103DPR2_00442).
N-Formylderivatives => Formate. L-Formylkynurenine + H2O <=> Formate + L-Kynurenine (R01959, EC 3.5.1.9). Catalysed by arylformamidase: kynB (L103DPR2_00868).
meso-Tartaric acid <=> 2-Hydroxy-3-oxosuccinate. meso-Tartaric acid + NAD+ <=> 2-Hydroxy-3-oxosuccinate + NADH + H+ (R02545, EC 1.1.1.93). Catalysed by tartrate dehydrogenase/decarboxylase / D-malate dehydrogenase: dmlA (L103DPR2_02127).
(R,R)-Tartaric acid <=> 2-Hydroxy-3-oxosuccinate. (R,R)-Tartaric acid + NAD+ <=> 2-Hydroxy-3-oxosuccinate + NADH + H+ (R06180, EC 1.1.1.93). Catalysed by tartrate dehydrogenase/decarboxylase / D-malate dehydrogenase: dmlA.

## Modules complete in this genome
Glyoxylate cycle (M00012)
Glycine cleavage system (M00621)
